Organism: Rattus norvegicus
Category: Metabolic
Propagated by homology from PW017018

Summary:
A triglyceride (TG, triacylglycerol, TAG, or triacylglyceride) is an ester derived from glycerol and three fatty acids. Triglycerides are the main constituents of body fat in humans and other animals, as well as vegetable fat. They are also present in the blood to enable the bidirectional transference of adipose fat and blood glucose from the liver, and are a major component of human skin oils. (Wikipedia) De novo biosynthesis of triglycerides is also known as the phosphatidic acid pathway, and it is mainly associated with the liver and adipose tissue. All membrane-localized enzymes are coloured dark green in the image. First, dihydroxyacetone phosphate (or glycerone phosphate) from glycolysis is used by the cytosolic enzyme glycerol-3-phosphate dehydrogenase [NAD(+)] to synthesize sn-glycerol 3-phosphate. Second, the mitochondrial outer membrane enzyme glycerol-3-phosphate acyltransferase esterifies an acyl-group to the sn-1 position of sn-glycerol 3-phosphate to form 1-acyl-sn-glycerol 3-phosphate (lysophosphatidic acid or LPA). The next three steps are localized to the endoplasmic reticulum membrane. The enzyme 1-acyl-sn-glycerol-3-phosphate acyltransferase converts LPA into phosphatidic acid (1,2-diacyl-sn-glycerol 3-phosphate) by esterifying an acyl-group to the sn-2 position of the glycerol backbone. Next, magnesium-dependent phosphatidate phosphatase catalyzes the conversion of phosphatidic acid into diacylglycerol. Last, the enzyme diacylglycerol O-acyltransferase synthesizes triacylglycerol from diacylglycerol and a fatty acyl-CoA.

Reactions among these elements:
1. Dihydroxyacetone phosphate + NADH => Glycerol 3-phosphate + NAD; catalyst: Glycerol-3-phosphate dehydrogenase [NAD(+)], cytoplasmic
2. Arachidonyl-CoA + Glycerol 3-phosphate => Coenzyme A + LysoPA(20:4(5Z,8Z,11Z,14Z)/0:0); catalyst: Glycerol-3-phosphate acyltransferase (Gpat2)
3. LysoPA(20:4(5Z,8Z,11Z,14Z)/0:0) + Linoleoyl-CoA => Coenzyme A + PA(20:4(5Z,8Z,11Z,14Z)/18:2(9Z,12Z)); catalyst: 1-Acyl-sn-glycerol-3-phosphate acyltransferase
4. PA(20:4(5Z,8Z,11Z,14Z)/18:2(9Z,12Z)) + Water => DG(20:4(5Z,8Z,11Z,14Z)/18:2(9Z,12Z)/0:0) + Phosphate; catalyst: Phosphatidate phosphatase
5. DG(20:4(5Z,8Z,11Z,14Z)/18:2(9Z,12Z)/0:0) + Docosahexaenoyl-CoA => TG(20:4(5Z,8Z,11Z,14Z)/18:2(9Z,12Z)/22:6(4Z,7Z,10Z,13Z,16Z,19Z))[iso6] + Coenzyme A; catalyst: Diacylglycerol O-acyltransferase

Proteins:
Glycerol-3-phosphate dehydrogenase [NAD(+)], cytoplasmic (Gpd1, Q5I0F4)

Metabolites:
Arachidonyl-CoA; Coenzyme A; DG(20:4(5Z,8Z,11Z,14Z)/18:2(9Z,12Z)/0:0); Dihydroxyacetone phosphate; Docosahexaenoyl-CoA; Glycerol 3-phosphate; Hydrogen Ion; Linoleoyl-CoA; LysoPA(20:4(5Z,8Z,11Z,14Z)/0:0); NAD; NADH; PA(20:4(5Z,8Z,11Z,14Z)/18:2(9Z,12Z)); Phosphate; TG(20:4(5Z,8Z,11Z,14Z)/18:2(9Z,12Z)/22:6(4Z,7Z,10Z,13Z,16Z,19Z))[iso6]; Water

Pathway: De Novo Triacylglycerol Biosynthesis TG(20:4(5Z,8Z,11Z,14Z)/18:2(9Z,12Z)/22:6(4Z,7Z,10Z,13Z,16Z,19Z)) (PW168993)